Pathway: Metabolic pathways - Paracoccus saliphilus (part 4 of 9)
KEGG pathway psap01100
Organism: Paracoccus saliphilus (Prokaryotes > Bacteria > Alphaproteobacteria > Paracoccus)
The steps and any description are KEGG's general ones. This genome's genes are matched to them by orthology.

Polyamine biosynthesis, arginine => ornithine => putrescine (module M00134, complete in this genome):
2. L-Ornithine <=> Putrescine. L-Ornithine <=> Putrescine + CO2 (R00670, EC 4.1.1.17). Catalysed by ornithine decarboxylase: JHX88_02610.

Glutathione biosynthesis, glutamate => glutathione (module M00118, complete in this genome):
1. L-Glutamate <=> gamma-L-Glutamyl-L-cysteine. ATP + L-Glutamate + L-Cysteine <=> ADP + Orthophosphate + gamma-L-Glutamyl-L-cysteine (R00894, EC 6.3.2.2). Catalysed by glutamate---cysteine ligase: JHX88_03335.
2. gamma-L-Glutamyl-L-cysteine <=> Glutathione. ATP + gamma-L-Glutamyl-L-cysteine + Glycine <=> ADP + Orthophosphate + Glutathione (R00497, EC 6.3.2.3). Catalysed by glutathione synthase: gshB (JHX88_18520).

CAM (Crassulacean acid metabolism), light (module M00169, complete in this genome):
1. (S)-Malate <=> Pyruvate + CO2. (S)-Malate + NADP+ <=> Pyruvate + CO2 + NADPH + H+ (R00216, EC 1.1.1.40). Catalysed by malate dehydrogenase (oxaloacetate-decarboxylating)(NADP+): JHX88_03370, JHX88_11725.
2. Pyruvate <=> Phosphoenolpyruvate. ATP + Pyruvate + Orthophosphate <=> AMP + Phosphoenolpyruvate + Diphosphate (R00206, EC 2.7.9.1). Catalysed by pyruvate, orthophosphate dikinase: JHX88_13630.

Proline degradation, proline => glutamate (module M00970, complete in this genome):
1. L-Proline <=> (S)-1-Pyrroline-5-carboxylate. L-Proline + Quinone <=> (S)-1-Pyrroline-5-carboxylate + Hydroquinone (R01253, EC 1.5.5.2). Catalysed by RHH-type transcriptional regulator, proline utilization regulon repressor / proline dehydrogenase / delta 1-pyrroline-5-carboxylate dehydrogenase: putA (JHX88_09460), putA (JHX88_15120).
2. (S)-1-Pyrroline-5-carboxylate <=> L-Glutamate 5-semialdehyde. L-Glutamate 5-semialdehyde <=> (S)-1-Pyrroline-5-carboxylate + H2O (R03314). Non-enzymatic.
3. L-Glutamate 5-semialdehyde <=> L-Glutamate. L-Glutamate 5-semialdehyde + NADP+ + H2O <=> L-Glutamate + NADPH + H+ (R13148, EC 1.2.1.88). Catalysed by RHH-type transcriptional regulator, proline utilization regulon repressor / proline dehydrogenase / delta 1-pyrroline-5-carboxylate dehydrogenase: putA.

3-Hydroxypropionate bi-cycle (module M00376, partly present):
1. Acetyl-CoA <=> Malonyl-CoA. Reaction R00742 (accC, JHX88_18810, JHX88_01485, accB), as in step 1 of module M00082.
2. Malonyl-CoA <=> 3-Oxopropanoate. Reaction R00740. No gene is listed for this step.
3. 3-Oxopropanoate <=> 3-Hydroxypropanoate. Reaction R09289. No gene is listed for this step.
4. 3-Hydroxypropanoate <=> 3-Hydroxypropionyl-CoA. Reaction R09286. No gene is listed for this step.
5. 3-Hydroxypropionyl-CoA <=> Propenoyl-CoA. 3-Hydroxypropionyl-CoA <=> Propenoyl-CoA + H2O (R03045, EC 4.2.1.17). Catalysed by 3-hydroxyacyl-CoA dehydrogenase / enoyl-CoA hydratase / 3-hydroxybutyryl-CoA epimerase: JHX88_01005.
6. Propenoyl-CoA <=> Propanoyl-CoA. Propanoyl-CoA + NADP+ <=> Propenoyl-CoA + NADPH + H+ (R00919, EC 1.3.1.-). Catalysed by acrylyl-CoA reductase (NADPH): JHX88_10905.
7. Propanoyl-CoA <=> (S)-Methylmalonyl-CoA. Reaction R01859 (JHX88_11670, JHX88_11645), as in step 12 of module M00373.
8. (S)-Methylmalonyl-CoA <=> (R)-Methylmalonyl-CoA. Reaction R02765 (mce), as in step 13 of module M00373.
9. (R)-Methylmalonyl-CoA <=> Succinyl-CoA. Reaction R00833 (scpA), as in step 14 of module M00373.
10. Succinyl-CoA <=> Succinate. Reaction R00406. No gene is listed for this step.
11. Succinate <=> Fumarate. Reaction R02164 (JHX88_13510, JHX88_13490, sdhC, sdhD), as in step 8 of module M00009.
12. Fumarate <=> (S)-Malate. Reaction R01082 (fumC), as in step 9 of module M00009.
13. (S)-Malate <=> L-Malyl-CoA. Reaction R00406. No gene is listed for this step.
14. L-Malyl-CoA <=> Acetyl-CoA + Glyoxylate. Reaction R00473 (JHX88_01975, JHX88_17895, JHX88_20315), as in step 10 of module M00373.
15. From the product of step 6: Propanoyl-CoA <=> L-erythro-3-Methylmalyl-CoA. Reaction R00934 (JHX88_01975, JHX88_17895, JHX88_20315), as in step 9 of module M00373.
16. L-erythro-3-Methylmalyl-CoA <=> 2-Methylfumaryl-CoA. Reaction R05076 (JHX88_13525), as in step 8 of module M00373.
17. 2-Methylfumaryl-CoA <=> 3-Methylfumaryl-CoA. Reaction R09283. No gene is listed for this step.
18. 3-Methylfumaryl-CoA <=> (3S)-Citramalyl-CoA. 3-Methylfumaryl-CoA + H2O <=> (3S)-Citramalyl-CoA (R09282, EC 4.2.1.153). Catalysed by 3-methylfumaryl-CoA hydratase: JHX88_01625.
19. (3S)-Citramalyl-CoA <=> Acetyl-CoA + Pyruvate (R00237, EC 4.1.3.25). Catalysed by malyl-CoA/(S)-citramalyl-CoA lyase: JHX88_01975, JHX88_17895, JHX88_20315.

Reductive pentose phosphate cycle (Calvin cycle) (module M00165, partly present):
1. CO2 + D-Ribulose 1,5-bisphosphate <=> 3-Phospho-D-glycerate. Reaction R00024. No gene is listed for this step.
2. 3-Phospho-D-glycerate <=> 3-Phospho-D-glyceroyl phosphate. Reaction R01512 (JHX88_13615), as in step 7 of module M00001.
3. 3-Phospho-D-glyceroyl phosphate <=> D-Glyceraldehyde 3-phosphate. Reaction R01061 (gap), as in step 6 of module M00001.
4. D-Glyceraldehyde 3-phosphate <=> Glycerone phosphate. Reaction R01015 (JHX88_04655), as in step 5 of module M00001.
5. D-Glyceraldehyde 3-phosphate + Glycerone phosphate <=> D-Fructose 1,6-bisphosphate. Reaction R01068 (JHX88_17220, JHX88_13610), as in step 4 of module M00001.
6. D-Fructose 1,6-bisphosphate <=> D-Fructose 6-phosphate. Reaction R00762 (JHX88_17225, glpX), as in step 8 of module M00003.
7. D-Fructose 6-phosphate + D-Glyceraldehyde 3-phosphate <=> D-Erythrose 4-phosphate + D-Xylulose 5-phosphate. Reaction R01067 (tkt, JHX88_10990, JHX88_10995), as in step 8 of module M00004.
8. D-Erythrose 4-phosphate + Glycerone phosphate <=> Sedoheptulose 1,7-bisphosphate. Sedoheptulose 1,7-bisphosphate <=> Glycerone phosphate + D-Erythrose 4-phosphate (R01829, EC 4.1.2.13). Catalysed by fructose-bisphosphate aldolase, class II: JHX88_17220; fructose-bisphosphate aldolase, class I: JHX88_13610.
9. From the product of step 7: D-Erythrose 4-phosphate + D-Fructose 6-phosphate <=> Sedoheptulose 7-phosphate + D-Glyceraldehyde 3-phosphate. Reaction R08575 (fsa), as in step 7 of module M00004.
10. From the product of step 8: Sedoheptulose 1,7-bisphosphate <=> Sedoheptulose 7-phosphate. Sedoheptulose 1,7-bisphosphate + H2O <=> Sedoheptulose 7-phosphate + Orthophosphate (R01845, EC 3.1.3.11, 3.1.3.37). Catalysed by fructose-1,6-bisphosphatase II / sedoheptulose-1,7-bisphosphatase: glpX.
11. Sedoheptulose 7-phosphate + D-Glyceraldehyde 3-phosphate <=> D-Ribose 5-phosphate + D-Xylulose 5-phosphate. Reaction R01641 (tkt, JHX88_10990, JHX88_10995), as in step 6 of module M00004.
12. D-Ribose 5-phosphate <=> D-Ribulose 5-phosphate. Reaction R01056 (rpiA), as in step 5 of module M00004.
13. From the product of step 11: D-Xylulose 5-phosphate <=> D-Ribulose 5-phosphate. Reaction R01529 (JHX88_01995), as in step 4 of module M00004.
14. D-Ribulose 5-phosphate <=> D-Ribulose 1,5-bisphosphate. ATP + D-Ribulose 5-phosphate <=> ADP + D-Ribulose 1,5-bisphosphate (R01523, EC 2.7.1.19). Catalysed by phosphoribulokinase: JHX88_05085.

Tetrahydrofolate biosynthesis, GTP => THF (module M00126, partly present):
1. GTP <=> Formamidopyrimidine nucleoside triphosphate. Reaction R00428 (JHX88_09585), as in step 1 of module M00988.
2. Formamidopyrimidine nucleoside triphosphate <=> 2,5-Diaminopyrimidine nucleoside triphosphate. Reaction R05046 (JHX88_09585), as in step 2 of module M00988.
3. 2,5-Diaminopyrimidine nucleoside triphosphate <=> 2,5-Diamino-6-(5'-triphosphoryl-3',4'-trihydroxy-2'-oxopentyl)-amino-4-oxopyrimidine. Reaction R05048 (JHX88_09585), as in step 3 of module M00988.
4. 2,5-Diamino-6-(5'-triphosphoryl-3',4'-trihydroxy-2'-oxopentyl)-amino-4-oxopyrimidine <=> 7,8-Dihydroneopterin 3'-triphosphate. Reaction R04639 (JHX88_09585), as in step 4 of module M00988.
5. 7,8-Dihydroneopterin 3'-triphosphate <=> Dihydroneopterin phosphate. Reaction R04638. No gene is listed for this step.
6. Dihydroneopterin phosphate <=> 7,8-Dihydroneopterin. Reaction R04621. No gene is listed for this step.
* Alternative to steps 5-6: 7,8-Dihydroneopterin 3'-triphosphate <=> 7,8-Dihydroneopterin. 7,8-Dihydroneopterin 3'-triphosphate + 3 H2O <=> 7,8-Dihydroneopterin + 3 Orthophosphate (R04620, EC 3.1.3.1). Catalysed by alkaline phosphatase: JHX88_08915; alkaline phosphatase D: family.
7. 7,8-Dihydroneopterin <=> 6-(Hydroxymethyl)-7,8-dihydropterin. 7,8-Dihydroneopterin <=> Glycolaldehyde + 6-(Hydroxymethyl)-7,8-dihydropterin (R03504, EC 4.1.2.25). Catalysed by 7,8-dihydroneopterin aldolase/epimerase/oxygenase: JHX88_13640.
8. 6-(Hydroxymethyl)-7,8-dihydropterin <=> 6-Hydroxymethyl-7,8-dihydropterin diphosphate. ATP + 6-(Hydroxymethyl)-7,8-dihydropterin <=> AMP + 6-Hydroxymethyl-7,8-dihydropterin diphosphate (R03503, EC 2.7.6.3). Catalysed by 2-amino-4-hydroxy-6-hydroxymethyldihydropteridine diphosphokinase: folK (JHX88_12405).
9. From the product of step 7: 6-(Hydroxymethyl)-7,8-dihydropterin <=> Dihydropteroate. 6-(Hydroxymethyl)-7,8-dihydropterin + 4-Aminobenzoate <=> Dihydropteroate + H2O (R03066, EC 2.5.1.15). Catalysed by dihydropteroate synthase: folP (JHX88_13645).
10. From the product of step 8: 6-Hydroxymethyl-7,8-dihydropterin diphosphate <=> Dihydropteroate. 6-Hydroxymethyl-7,8-dihydropterin diphosphate + 4-Aminobenzoate <=> Diphosphate + Dihydropteroate (R03067, EC 2.5.1.15). Catalysed by dihydropteroate synthase: folP.
11. Dihydropteroate <=> Dihydrofolate. ATP + Dihydropteroate + L-Glutamate <=> ADP + Orthophosphate + Dihydrofolate (R02237, EC 6.3.2.12, 6.3.2.17). Catalysed by dihydrofolate synthase / folylpolyglutamate synthase: JHX88_01480.
12. Dihydrofolate <=> Tetrahydrofolate. Reaction R00936 or R00939. No gene is listed for this step.

Reductive citrate cycle (Arnon-Buchanan cycle) (module M00173, partly present):
1. Acetyl-CoA <=> Pyruvate. Reaction R01196 or R10866. No gene is listed for this step.
2. Pyruvate <=> Phosphoenolpyruvate. Reaction R00206 (JHX88_13630), as in step 2 of module M00169.
3. Phosphoenolpyruvate <=> Oxaloacetate. Orthophosphate + Oxaloacetate <=> H2O + Phosphoenolpyruvate + CO2 (R00345, EC 4.1.1.31). Catalysed by phosphoenolpyruvate carboxylase: JHX88_17865, JHX88_20285.
* Alternative to steps 2-3: Pyruvate <=> Oxaloacetate. ATP + Pyruvate + HCO3- <=> ADP + Orthophosphate + Oxaloacetate (R00344, EC 6.4.1.1). Catalysed by pyruvate carboxylase: pyc (JHX88_12220).
4. Oxaloacetate <=> (S)-Malate. Reaction R00342 (mdh), as in step 10 of module M00009.
5. (S)-Malate <=> Fumarate. Reaction R01082 (fumC), as in step 9 of module M00009.
6. Fumarate <=> Succinate. Reaction R02164 (JHX88_13510, JHX88_13490, sdhC, sdhD), as in step 8 of module M00009.
7. Succinate <=> Succinyl-CoA. Reaction R00405 (sucD, sucC), as in step 7 of module M00009.
8. Succinyl-CoA <=> 2-Oxoglutarate. Reaction R01197. No gene is listed for this step.
9. 2-Oxoglutarate <=> Isocitrate. Reaction R00267 (JHX88_13970), as in step 3 of module M00009.
10. Isocitrate <=> cis-Aconitate. Reaction R01900 (acnA), as in step 2 of module M00009.
11. cis-Aconitate <=> Citrate. Reaction R01325 (acnA), as in step 2 of module M00009.
12. Citrate <=> (3S)-Citryl-CoA. Reaction R01322. No gene is listed for this step.
13. (3S)-Citryl-CoA <=> Oxaloacetate + Acetyl-CoA. Reaction R00354. No gene is listed for this step.

Cobalamin biosynthesis, anaerobic, uroporphyrinogen III => sirohydrochlorin => cobyrinate a,c-diamide (module M00924, partly present):
1. Uroporphyrinogen III <=> Precorrin 2. Reaction R03194 (cobA), as in step 1 of module M00925.
2. Precorrin 2 <=> Sirohydrochlorin. Reaction R03947. No gene is listed for this step.
3. Sirohydrochlorin <=> Cobalt-sirohydrochlorin. Reaction R05807. No gene is listed for this step.
4. Cobalt-sirohydrochlorin <=> Cobalt-factor III. Cobalt-sirohydrochlorin + S-Adenosyl-L-methionine <=> Cobalt-factor III + S-Adenosyl-L-homocysteine (R05808, EC 2.1.1.151). Catalysed by precorrin-2/cobalt-factor-2 C20-methyltransferase: JHX88_21365.
5. Cobalt-factor III <=> Cobalt-precorrin 4. S-Adenosyl-L-methionine + Cobalt-factor III + Reduced acceptor <=> S-Adenosyl-L-homocysteine + Cobalt-precorrin 4 + Acceptor (R11580, EC 2.1.1.272). Catalysed by precorrin-3B C17-methyltransferase / cobalt-factor III methyltransferase: cobJ.
6. Cobalt-precorrin 4 <=> Cobalt-precorrin 5A. Cobalt-precorrin 4 + S-Adenosyl-L-methionine <=> Cobalt-precorrin 5A + S-Adenosyl-L-homocysteine (R05810, EC 2.1.1.271). Catalysed by precorrin-4/cobalt-precorrin-4 C11-methyltransferase: cobM.
7. Cobalt-precorrin 5A <=> Cobalt-precorrin 5B. Cobalt-precorrin 5A + H2O <=> Cobalt-precorrin 5B + Acetaldehyde (R07772, EC 3.7.1.12). Catalysed by cobalt-precorrin 5A hydrolase: JHX88_21385.
8. Cobalt-precorrin 5B <=> Cobalt-precorrin 6. Reaction R07773. No gene is listed for this step.
9. Cobalt-precorrin 6 <=> Cobalt-dihydro-precorrin 6. Cobalt-precorrin 6 + NADH + H+ <=> Cobalt-dihydro-precorrin 6 + NAD+ (R05812, EC 1.3.1.106). Catalysed by precorrin-6A/cobalt-precorrin-6A reductase: JHX88_21375.
10. Cobalt-dihydro-precorrin 6 <=> Cobalt-precorrin 7. Cobalt-dihydro-precorrin 6 + S-Adenosyl-L-methionine <=> Cobalt-precorrin 7 + S-Adenosyl-L-homocysteine + CO2 (R07774, EC 2.1.1.196). Catalysed by precorrin-6B C5,15-methyltransferase / cobalt-precorrin-6B C5,C15-methyltransferase: cbiE.
11. Cobalt-precorrin 7 <=> Cobalt-precorrin 8. Cobalt-precorrin 7 + S-Adenosyl-L-methionine <=> Cobalt-precorrin 8 + S-Adenosyl-L-homocysteine (R07775, EC 2.1.1.289). Catalysed by precorrin-6B C5,15-methyltransferase / cobalt-precorrin-6B C5,C15-methyltransferase: cbiE.
12. Cobalt-precorrin 8 <=> Cobyrinate (R05814, EC 5.4.99.60). Catalysed by precorrin-8X/cobalt-precorrin-8 methylmutase: JHX88_21360.
13. Cobyrinate <=> Cob(II)yrinate a,c diamide. Cobyrinate + 2 L-Glutamine + 2 ATP + 2 H2O <=> Cob(II)yrinate a,c diamide + 2 L-Glutamate + 2 ADP + 2 Orthophosphate (R05815, EC 6.3.5.11). Catalysed by cobyrinic acid a,c-diamide synthase: JHX88_21395.

Histidine biosynthesis, PRPP => histidine (module M00026, partly present):
1. 5-Phospho-alpha-D-ribose 1-diphosphate <=> 1-(5-Phospho-D-ribosyl)-ATP. 1-(5-Phospho-D-ribosyl)-ATP + Diphosphate <=> ATP + 5-Phospho-alpha-D-ribose 1-diphosphate (R01071, EC 2.4.2.17). Catalysed by ATP phosphoribosyltransferase: JHX88_11800; ATP phosphoribosyltransferase regulatory subunit: JHX88_11795.
2. 1-(5-Phospho-D-ribosyl)-ATP <=> Phosphoribosyl-AMP. 1-(5-Phospho-D-ribosyl)-ATP + H2O <=> Phosphoribosyl-AMP + Diphosphate (R04035, EC 3.6.1.31). Catalysed by phosphoribosyl-ATP pyrophosphohydrolase: JHX88_13090.
3. Phosphoribosyl-AMP <=> 5-(5-Phospho-D-ribosylaminoformimino)-1-(5-phosphoribosyl)-imidazole-4-carboxamide. Phosphoribosyl-AMP + H2O <=> 5-(5-Phospho-D-ribosylaminoformimino)-1-(5-phosphoribosyl)-imidazole-4-carboxamide (R04037, EC 3.5.4.19). Catalysed by phosphoribosyl-AMP cyclohydrolase: hisI (JHX88_06080).
4. 5-(5-Phospho-D-ribosylaminoformimino)-1-(5-phosphoribosyl)-imidazole-4-carboxamide <=> N-(5'-Phospho-D-1'-ribulosylformimino)-5-amino-1-(5''-phospho-D-ribosyl)-4-imidazolecarboxamide (R04640, EC 5.3.1.16). Catalysed by phosphoribosylformimino-5-aminoimidazole carboxamide ribotide isomerase: hisA (JHX88_13080).
5. N-(5'-Phospho-D-1'-ribulosylformimino)-5-amino-1-(5''-phospho-D-ribosyl)-4-imidazolecarboxamide <=> D-erythro-1-(Imidazol-4-yl)glycerol 3-phosphate. N-(5'-Phospho-D-1'-ribulosylformimino)-5-amino-1-(5''-phospho-D-ribosyl)-4-imidazolecarboxamide + L-Glutamine <=> D-erythro-1-(Imidazol-4-yl)glycerol 3-phosphate + 1-(5'-Phosphoribosyl)-5-amino-4-imidazolecarboxamide + L-Glutamate (R04558, EC 4.3.2.10). Catalysed by imidazole glycerol-phosphate synthase subunit HisF: hisF (JHX88_13085); imidazole glycerol-phosphate synthase subunit HisH: hisH (JHX88_04765).
6. D-erythro-1-(Imidazol-4-yl)glycerol 3-phosphate <=> 3-(Imidazol-4-yl)-2-oxopropyl phosphate. D-erythro-1-(Imidazol-4-yl)glycerol 3-phosphate <=> 3-(Imidazol-4-yl)-2-oxopropyl phosphate + H2O (R03457, EC 4.2.1.19). Catalysed by imidazoleglycerol-phosphate dehydratase: hisB (JHX88_04770).
7. 3-(Imidazol-4-yl)-2-oxopropyl phosphate <=> L-Histidinol phosphate. L-Histidinol phosphate + 2-Oxoglutarate <=> 3-(Imidazol-4-yl)-2-oxopropyl phosphate + L-Glutamate (R03243, EC 2.6.1.9). Catalysed by histidinol-phosphate aminotransferase: JHX88_02550, JHX88_04295.
8. L-Histidinol phosphate <=> L-Histidinol. Reaction R03013. No gene is listed for this step.
9. L-Histidinol <=> L-Histidinal. L-Histidinol + NAD+ <=> L-Histidinal + NADH + H+ (R03012, EC 1.1.1.23). Catalysed by histidinol dehydrogenase: hisD (JHX88_08305).
10. L-Histidinal <=> L-Histidine. L-Histidinal + H2O + NAD+ <=> L-Histidine + NADH + H+ (R01163, EC 1.1.1.23). Catalysed by histidinol dehydrogenase: hisD.

Formaldehyde assimilation, serine pathway (module M00346, partly present):
1. Glycine <=> L-Serine. Reaction R00945 (JHX88_06305, JHX88_17860, JHX88_20280), as in step 4 of module M00975.
2. L-Serine <=> Hydroxypyruvate. L-Serine + Glyoxylate <=> Hydroxypyruvate + Glycine (R00588, EC 2.6.1.45). Catalysed by alanine-glyoxylate transaminase / serine-glyoxylate transaminase / serine-pyruvate transaminase: JHX88_05840, JHX88_08080.
3. Hydroxypyruvate <=> D-Glycerate. D-Glycerate + NAD+ <=> Hydroxypyruvate + NADH + H+ (R01388, EC 1.1.1.26, 1.1.1.81). Catalysed by glyoxylate reductase: JHX88_09220; glyoxylate/hydroxypyruvate reductase: JHX88_12425, JHX88_19535, JHX88_19800.
4. D-Glycerate <=> 2-Phospho-D-glycerate. D-Glycerate + ATP <=> 2-Phospho-D-glycerate + ADP (R08572, EC 2.7.1.165). Catalysed by glycerate 2-kinase: JHX88_17890, JHX88_20320.
5. 2-Phospho-D-glycerate <=> Phosphoenolpyruvate. Reaction R00658 (eno), as in step 9 of module M00001.
6. Phosphoenolpyruvate <=> Oxaloacetate. Reaction R00345 (JHX88_17865, JHX88_20285), as in step 3 of module M00173.
7. Oxaloacetate <=> (S)-Malate. Reaction R00342 (mdh), as in step 10 of module M00009.
8. (S)-Malate <=> L-Malyl-CoA. ATP + (S)-Malate + CoA <=> ADP + Orthophosphate + L-Malyl-CoA (R01256, EC 6.2.1.9). Catalysed by malate-CoA ligase subunit alpha: sucD (JHX88_17875), sucD (JHX88_20295); malate-CoA ligase subunit beta: JHX88_17880, JHX88_20300.
9. L-Malyl-CoA <=> Glyoxylate. Reaction R00473 (JHX88_01975, JHX88_17895, JHX88_20315), as in step 10 of module M00373.
10. Glyoxylate <=> Glycine. Reaction R00588 (JHX88_05840, JHX88_08080), as in step 2 of module M00346.

KDO2-lipid A biosynthesis, Raetz pathway, LpxL-LpxM type (module M00060, partly present):
1. UDP-N-acetyl-alpha-D-glucosamine <=> UDP-3-O-(3-hydroxytetradecanoyl)-N-acetylglucosamine. (3R)-3-Hydroxytetradecanoyl-[acyl-carrier protein] + UDP-N-acetyl-alpha-D-glucosamine <=> Acyl-carrier protein + UDP-3-O-(3-hydroxytetradecanoyl)-N-acetylglucosamine (R04567, EC 2.3.1.129). Catalysed by UDP-N-acetylglucosamine acyltransferase: lpxA (JHX88_16105).
2. UDP-3-O-(3-hydroxytetradecanoyl)-N-acetylglucosamine <=> UDP-3-O-(3-hydroxytetradecanoyl)-D-glucosamine. UDP-3-O-(3-hydroxytetradecanoyl)-N-acetylglucosamine + H2O <=> UDP-3-O-(3-hydroxytetradecanoyl)-D-glucosamine + Acetate (R04587, EC 3.5.1.108). Catalysed by UDP-3-O-[3-hydroxymyristoyl] N-acetylglucosamine deacetylase: JHX88_13875.
3. UDP-3-O-(3-hydroxytetradecanoyl)-D-glucosamine <=> UDP-2,3-bis(3-hydroxytetradecanoyl)glucosamine. UDP-3-O-(3-hydroxytetradecanoyl)-D-glucosamine + (3R)-3-Hydroxytetradecanoyl-[acyl-carrier protein] <=> UDP-2,3-bis(3-hydroxytetradecanoyl)glucosamine + Acyl-carrier protein (R04550, EC 2.3.1.191). Catalysed by UDP-3-O-[3-hydroxymyristoyl] glucosamine N-acyltransferase: lpxD (JHX88_07285).
4. UDP-2,3-bis(3-hydroxytetradecanoyl)glucosamine <=> Lipid X. UDP-2,3-bis(3-hydroxytetradecanoyl)glucosamine + H2O <=> UMP + Lipid X (R04549, EC 3.6.1.54). Catalysed by UDP-2,3-diacylglucosamine hydrolase: lpxI (JHX88_16100).
5. UDP-2,3-bis(3-hydroxytetradecanoyl)glucosamine + Lipid X <=> Lipid A disaccharide. UDP-2,3-bis(3-hydroxytetradecanoyl)glucosamine + Lipid X <=> UDP + Lipid A disaccharide (R04606, EC 2.4.1.182). Catalysed by lipid-A-disaccharide synthase: lpxB (JHX88_16095).
6. Lipid A disaccharide <=> 2,3,2'3'-Tetrakis(3-hydroxytetradecanoyl)-D-glucosaminyl-1,6-beta-D-glucosamine 1,4'-bisphosphate. ATP + Lipid A disaccharide <=> ADP + 2,3,2'3'-Tetrakis(3-hydroxytetradecanoyl)-D-glucosaminyl-1,6-beta-D-glucosamine 1,4'-bisphosphate (R04657, EC 2.7.1.130). Catalysed by tetraacyldisaccharide 4'-kinase: JHX88_16385.
7. 2,3,2'3'-Tetrakis(3-hydroxytetradecanoyl)-D-glucosaminyl-1,6-beta-D-glucosamine 1,4'-bisphosphate <=> 3-Deoxy-D-manno-octulosonyl-lipid IV(A). 2,3,2'3'-Tetrakis(3-hydroxytetradecanoyl)-D-glucosaminyl-1,6-beta-D-glucosamine 1,4'-bisphosphate + CMP-3-deoxy-D-manno-octulosonate <=> 3-Deoxy-D-manno-octulosonyl-lipid IV(A) + CMP (R04658, EC 2.4.99.12). Catalysed by 3-deoxy-D-manno-octulosonic-acid transferase: JHX88_01925, JHX88_16380.
8. 3-Deoxy-D-manno-octulosonyl-lipid IV(A) <=> KDO2-lipid IVA. 3-Deoxy-D-manno-octulosonyl-lipid IV(A) + CMP-3-deoxy-D-manno-octulosonate <=> KDO2-lipid IVA + CMP (R05074, EC 2.4.99.13). Catalysed by 3-deoxy-D-manno-octulosonic-acid transferase: JHX88_01925, JHX88_16380.
9. KDO2-lipid IVA <=> Lauroyl-KDO2-lipid IV(A). Dodecanoyl-[acyl-carrier protein] + KDO2-lipid IVA <=> Lauroyl-KDO2-lipid IV(A) + Acyl-carrier protein (R05146, EC 2.3.1.241). Catalysed by Kdo2-lipid IVA lauroyltransferase/acyltransferase: JHX88_07005.
10. Lauroyl-KDO2-lipid IV(A) <=> KDO2-lipid A. Reaction R05075. No gene is listed for this step.

Heme biosynthesis, plants and bacteria, glutamate => heme (module M00121, partly present):
1. L-Glutamate <=> L-Glutamyl-tRNA(Glu). tRNA(Glu) + L-Glutamate + ATP <=> L-Glutamyl-tRNA(Glu) + Diphosphate + AMP (R05578, EC 6.1.1.17). Catalysed by glutamyl-tRNA synthetase: JHX88_12650, JHX88_19190.
2. L-Glutamyl-tRNA(Glu) <=> (S)-4-Amino-5-oxopentanoate. Reaction R04109. No gene is listed for this step.
3. (S)-4-Amino-5-oxopentanoate <=> 5-Aminolevulinate. 5-Aminolevulinate <=> (S)-4-Amino-5-oxopentanoate (R02272, EC 5.4.3.8). Catalysed by glutamate-1-semialdehyde 2,1-aminomutase: JHX88_10595.
4. 5-Aminolevulinate <=> Porphobilinogen. 2 5-Aminolevulinate <=> Porphobilinogen + 2 H2O (R00036, EC 4.2.1.24). Catalysed by porphobilinogen synthase: hemB (JHX88_07705).
5. Porphobilinogen <=> Hydroxymethylbilane. 4 Porphobilinogen + H2O <=> Hydroxymethylbilane + 4 Ammonia (R00084, EC 2.5.1.61). Catalysed by hydroxymethylbilane synthase: hemC (JHX88_08460).
6. Hydroxymethylbilane <=> Uroporphyrinogen III. Hydroxymethylbilane <=> Uroporphyrinogen III + H2O (R03165, EC 4.2.1.75). Catalysed by uroporphyrinogen-III synthase: JHX88_16350.
7. Uroporphyrinogen III <=> Coproporphyrinogen III. Uroporphyrinogen III <=> Coproporphyrinogen III + 4 CO2 (R03197, EC 4.1.1.37). Catalysed by uroporphyrinogen decarboxylase: JHX88_08455.
8. Coproporphyrinogen III <=> Protoporphyrinogen IX. Coproporphyrinogen III + Oxygen <=> Protoporphyrinogen IX + 2 CO2 + 2 H2O (R03220, EC 1.3.3.3). Catalysed by coproporphyrinogen III oxidase: hemF (JHX88_07780).
9. Protoporphyrinogen IX <=> Protoporphyrin. Protoporphyrinogen IX + 3 Acceptor <=> Protoporphyrin + 3 Reduced acceptor (R12605, EC 1.3.99.-). Catalysed by protoporphyrinogen IX oxidase: JHX88_20810.
10. Protoporphyrin <=> Heme. Protoporphyrin + Fe2+ <=> Heme + 2 H+ (R00310, EC 4.98.1.1). Catalysed by protoporphyrin/coproporphyrin ferrochelatase: JHX88_08190.

Riboflavin biosynthesis, plants and bacteria, GTP => riboflavin/FMN/FAD (module M00125, partly present):
1. GTP <=> 2,5-Diamino-6-(5-phospho-D-ribosylamino)pyrimidin-4(3H)-one. GTP + 4 H2O <=> Formate + 2,5-Diamino-6-(5-phospho-D-ribosylamino)pyrimidin-4(3H)-one + 2 Orthophosphate (R00425, EC 3.5.4.25). Catalysed by GTP cyclohydrolase II: ribA (JHX88_00110); 3,4-dihydroxy 2-butanone 4-phosphate synthase / GTP cyclohydrolase II: ribB (JHX88_06175).
2. 2,5-Diamino-6-(5-phospho-D-ribosylamino)pyrimidin-4(3H)-one <=> 5-Amino-6-(5'-phosphoribosylamino)uracil. 2,5-Diamino-6-(5-phospho-D-ribosylamino)pyrimidin-4(3H)-one + H2O <=> 5-Amino-6-(5'-phosphoribosylamino)uracil + Ammonia (R03459, EC 3.5.4.26). Catalysed by diaminohydroxyphosphoribosylaminopyrimidine deaminase / 5-amino-6-(5-phosphoribosylamino)uracil reductase: ribD (JHX88_06145).
3. 5-Amino-6-(5'-phosphoribosylamino)uracil <=> 5-Amino-6-(5'-phospho-D-ribitylamino)uracil. 5-Amino-6-(5'-phospho-D-ribitylamino)uracil + NADP+ <=> 5-Amino-6-(5'-phosphoribosylamino)uracil + NADPH + H+ (R03458, EC 1.1.1.193). Catalysed by diaminohydroxyphosphoribosylaminopyrimidine deaminase / 5-amino-6-(5-phosphoribosylamino)uracil reductase: ribD.
4. 5-Amino-6-(5'-phospho-D-ribitylamino)uracil <=> 5-Amino-6-(1-D-ribitylamino)uracil. Reaction R07280. No gene is listed for this step.
5. New starting compound: D-Ribulose 5-phosphate <=> L-3,4-Dihydroxybutan-2-one 4-phosphate. D-Ribulose 5-phosphate <=> L-3,4-Dihydroxybutan-2-one 4-phosphate + Formate (R07281, EC 4.1.99.12). Catalysed by 3,4-dihydroxy 2-butanone 4-phosphate synthase / GTP cyclohydrolase II: ribB.
6. 5-Amino-6-(1-D-ribitylamino)uracil + L-3,4-Dihydroxybutan-2-one 4-phosphate <=> 6,7-Dimethyl-8-(D-ribityl)lumazine. 5-Amino-6-(1-D-ribitylamino)uracil + L-3,4-Dihydroxybutan-2-one 4-phosphate <=> 6,7-Dimethyl-8-(D-ribityl)lumazine + 2 H2O + Orthophosphate (R04457, EC 2.5.1.78). Catalysed by 6,7-dimethyl-8-ribityllumazine synthase: JHX88_06180, JHX88_09620.
7. 6,7-Dimethyl-8-(D-ribityl)lumazine <=> Riboflavin. 2 6,7-Dimethyl-8-(D-ribityl)lumazine <=> Riboflavin + 5-Amino-6-(1-D-ribitylamino)uracil (R00066, EC 2.5.1.9). Catalysed by riboflavin synthase: JHX88_06165.
8. Riboflavin <=> FMN. ATP + Riboflavin <=> ADP + FMN (R00549, EC 2.7.1.26). Catalysed by riboflavin kinase / FMN adenylyltransferase: JHX88_10110.
9. FMN <=> FAD. ATP + FMN <=> Diphosphate + FAD (R00161, EC 2.7.7.2). Catalysed by riboflavin kinase / FMN adenylyltransferase: JHX88_10110.

C5 isoprenoid biosynthesis, non-mevalonate pathway (module M00096, partly present):
1. D-Glyceraldehyde 3-phosphate + Pyruvate <=> 1-Deoxy-D-xylulose 5-phosphate. Pyruvate + D-Glyceraldehyde 3-phosphate <=> 1-Deoxy-D-xylulose 5-phosphate + CO2 (R05636, EC 2.2.1.7). Catalysed by 1-deoxy-D-xylulose-5-phosphate synthase: JHX88_06655.
2. 1-Deoxy-D-xylulose 5-phosphate <=> 2-C-Methyl-D-erythritol 4-phosphate. 2-C-Methyl-D-erythritol 4-phosphate + NADP+ <=> 1-Deoxy-D-xylulose 5-phosphate + NADPH + H+ (R05688, EC 1.1.1.267). Catalysed by 1-deoxy-D-xylulose-5-phosphate reductoisomerase: JHX88_04610.
3. 2-C-Methyl-D-erythritol 4-phosphate <=> 4-(Cytidine 5'-diphospho)-2-C-methyl-D-erythritol. 2-C-Methyl-D-erythritol 4-phosphate + CTP <=> 4-(Cytidine 5'-diphospho)-2-C-methyl-D-erythritol + Diphosphate (R05633, EC 2.7.7.60). Catalysed by 2-C-methyl-D-erythritol 4-phosphate cytidylyltransferase / 2-C-methyl-D-erythritol 2,4-cyclodiphosphate synthase: JHX88_09560.
4. 4-(Cytidine 5'-diphospho)-2-C-methyl-D-erythritol <=> 2-Phospho-4-(cytidine 5'-diphospho)-2-C-methyl-D-erythritol. 4-(Cytidine 5'-diphospho)-2-C-methyl-D-erythritol + ATP <=> 2-Phospho-4-(cytidine 5'-diphospho)-2-C-methyl-D-erythritol + ADP (R05634, EC 2.7.1.148). Catalysed by 4-diphosphocytidyl-2-C-methyl-D-erythritol kinase: JHX88_05770.
5. 2-Phospho-4-(cytidine 5'-diphospho)-2-C-methyl-D-erythritol <=> 2-C-Methyl-D-erythritol 2,4-cyclodiphosphate. 2-Phospho-4-(cytidine 5'-diphospho)-2-C-methyl-D-erythritol <=> 2-C-Methyl-D-erythritol 2,4-cyclodiphosphate + CMP (R05637, EC 4.6.1.12). Catalysed by 2-C-methyl-D-erythritol 4-phosphate cytidylyltransferase / 2-C-methyl-D-erythritol 2,4-cyclodiphosphate synthase: JHX88_09560.
6. 2-C-Methyl-D-erythritol 2,4-cyclodiphosphate <=> 1-Hydroxy-2-methyl-2-butenyl 4-diphosphate. 2-C-Methyl-D-erythritol 2,4-cyclodiphosphate + 2 Reduced ferredoxin <=> 1-Hydroxy-2-methyl-2-butenyl 4-diphosphate + H2O + 2 Oxidized ferredoxin (R08689, EC 1.17.7.1). Catalysed by (E)-4-hydroxy-3-methylbut-2-enyl-diphosphate synthase: ispG (JHX88_11765). Alternatively: 1-Hydroxy-2-methyl-2-butenyl 4-diphosphate + H2O + Oxidized flavodoxin <=> 2-C-Methyl-D-erythritol 2,4-cyclodiphosphate + Reduced flavodoxin (R10859, EC 1.17.7.3). Catalysed by (E)-4-hydroxy-3-methylbut-2-enyl-diphosphate synthase: ispG.
7. 1-Hydroxy-2-methyl-2-butenyl 4-diphosphate <=> Isopentenyl diphosphate. 1-Hydroxy-2-methyl-2-butenyl 4-diphosphate + 2 Reduced ferredoxin + 2 H+ <=> Isopentenyl diphosphate + 2 Oxidized ferredoxin + H2O (R05884, EC 1.17.7.4). Catalysed by 4-hydroxy-3-methylbut-2-en-1-yl diphosphate reductase: ispH (JHX88_12785).
8. Isopentenyl diphosphate <=> Dimethylallyl diphosphate. Reaction R01123. No gene is listed for this step.
